One subsystem of SRR9220419.asm1 (Gibbons-Lab/2021_microbiome_course_data), a genome-scale metabolic model of an organism or community that the file does not name: 89 reactions and 52 genes.
The model file names no subsystems; reactions are grouped by the subsystem or pathway that their identifiers have in BiGG, VMH, KEGG or MetaCyc, so a group may be only a fragment of its pathway.

reaction | equation | compartment | EC | gene rule | PMID
Adenosine deaminase | Adenosine + H2O + H+ -> Inosine + Ammonium | cytosol | 3.5.4.4 | k141_50_63 | -
Inosine hydrolase | H2O + Inosine -> Hypoxanthine + D-Ribose | cytosol | 3.2.2.1, 3.2.2.2, 3.2.2.8 | k141_39_102 | -
Hypoxanthine dehydrogenase | H2O + Hypoxanthine + NAD+ -> H+ + NADH + Xanthine | cytosol | 1.17.1.4 | k141_19_7 or k141_27_7 or k141_27_8 or k141_49_3 or (k141_27_7 and k141_27_8) | -
Purine-nucleoside phosphorylase (Xanthosine) | Phosphate + Xanthosine <-> Alpha-D-Ribose 1-phosphate + Xanthine | cytosol | 2.4.2.-, 2.4.2.1 | - | -
Xanthine dehydrogenase | H2O + NAD+ + Xanthine -> H+ + NADH + Urate | cytosol | 1.17.1.4 | k141_19_7 or k141_27_7 or k141_49_3 | -
Xanthine phosphoribosyltransferase | 5-Phospho-alpha-D-ribose 1-diphosphate + Xanthine -> Diphosphate + Xanthosine 5'-phosphate | cytosol | 2.4.2.22, 2.4.2.8 | k141_44_15 or k141_50_98 | -
Hypoxanthine phosphoribosyltransferase (Hypoxanthine) | Hypoxanthine + 5-Phospho-alpha-D-ribose 1-diphosphate -> IMP + Diphosphate | cytosol | 2.4.2.8 | k141_50_98 | -
Purine-nucleoside phosphorylase (Deoxyinosine) | Deoxyinosine + Phosphate <-> 2-Deoxy-D-ribose 1-phosphate + Hypoxanthine | cytosol | 2.4.2.1, 2.4.2.4 | - | -
Purine-nucleoside phosphorylase (Deoxyadenosine) | Deoxyadenosine + Phosphate <-> 2-Deoxy-D-ribose 1-phosphate + Adenine | cytosol | 2.4.2.1 | - | -
Thymidine phosphorylase | Phosphate + Thymidine <-> 2-Deoxy-D-ribose 1-phosphate + Thymine | cytosol | 2.4.2.2, 2.4.2.4 | - | -
Adenine deaminase | Adenine + H2O + H+ -> Hypoxanthine + Ammonium | cytosol | 3.5.4.2 | k141_49_28 | -
Adenine phosphoribosyltransferase | Adenine + 5-Phospho-alpha-D-ribose 1-diphosphate -> AMP + Diphosphate | cytosol | 2.4.2.7, 2.4.2.8 | k141_50_98 or k141_61_164 | -
Adenylate kinase | AMP + ATP <-> 2 ADP | cytosol | 2.7.4.3 | k141_49_13 | -
Adentylate kinase (GTP) | AMP + GTP <-> ADP + GDP | cytosol | 2.7.4.10, 2.7.4.4 | k141_49_13 or k141_61_119 | -
Adenylate cyclase | ATP -> CAMP + Diphosphate | cytosol | 4.6.1.1 | - | -
3',5'-cyclic-nucleotide phosphodiesterase | CAMP + H2O -> AMP + H+ | cytosol | 3.1.4.17, 3.1.4.53 | k141_17_39 | -
Adenosine kinase | Adenosine + ATP -> ADP + AMP + H+ | cytosol | 2.7.1.20, 2.7.1.74 | k141_49_13 | -
ADPribose diphosphatase | ADPribose + H2O -> AMP + 2 H+ + Alpha-D-Ribose 5-phosphate | cytosol | 3.6.1.13 | k141_35_59 or k141_57_47 | -
Ap4A synthetase | 2 ATP + H+ -> P1,P4-Bis(5'-adenosyl) tetraphosphate + Diphosphate | cytosol | 2.7.7 | k141_35_161 | -
Ap4A hydrolase | P1,P4-Bis(5'-adenosyl) tetraphosphate + H2O -> 2 ADP + 2 H+ | cytosol | 3.6.1.41 | k141_47_24 | -
ATP amine hydrolysis (spontaneous) | ATP + H2O + H+ -> ITP + Ammonium | cytosol | 3.5.4.17, 3.5.4.18 | none (spontaneous) | -
Adentylate kinase (ITP) | AMP + ITP <-> ADP + IDP | cytosol | - | k141_49_13 | -
Nucleoside-triphosphatase (ITP) | H2O + ITP -> H+ + IDP + Phosphate | cytosol | 3.6.1.5 | k141_36_46 | -
Nucleoside triphosphate pyrophosphorylase (itp) | H2O + ITP -> H+ + IMP + Diphosphate | cytosol | 3.6.1.-, 3.6.1.8, 3.6.1.9 | k141_20_15 or k141_35_155 | -
Cytosine deaminase | Cytosine + H2O + H+ -> Ammonium + Uracil | cytosol | 3.5.4.1 | k141_50_63 | -
Dihydrouracil dehydrogenase (NAD) | 5,6-dihydrouracil + NAD+ <-> H+ + NADH + Uracil | cytosol | 1.3.1.1 | k141_39_57 | -
Uracil phosphoribosyltransferase | 5-Phospho-alpha-D-ribose 1-diphosphate + Uracil -> Diphosphate + UMP | cytosol | 2.4.2.9 | k141_50_16 or k141_61_112 | -
UMP kinase | ATP + UMP <-> ADP + UDP | cytosol | 2.7.4.14, 2.7.4.22, 2.7.4.4 | k141_25_18 or k141_61_99 or (k141_25_18 and k141_61_99) | -
Cytidylate kinase (CMP) | ATP + CMP <-> ADP + CDP | cytosol | 2.7.4.14, 2.7.4.25 | k141_25_18 | -
Nucleoside-diphosphate kinase (ATP:CDP) | ATP + CDP <-> ADP + CTP | cytosol | 2.7.4.6 | k141_36_48 or k141_44_24 or k141_49_13 | -
Nucleoside-triphosphatase (CTP) | CTP + H2O -> CDP + H+ + Phosphate | cytosol | 3.6.1.15, 3.6.1.5 | k141_35_154 or k141_36_46 | -
Pyruvate kinase(4) | CDP + H+ + Phosphoenolpyruvate -> CTP + Pyruvate | cytosol | 2.7.1.40 | k141_36_48 | -
Nucleoside triphosphate pyrophosphorylase (ctp) | CTP + H2O -> CMP + H+ + Diphosphate | cytosol | 3.6.1.65, 3.6.1.8, 3.6.1.9 | k141_20_15 or k141_35_59 | -
Ribonucleoside triphosphate reductase  CTP | CTP + Reduced thioredoxin -> DCTP + H2O + Oxidized thioredoxin | cytosol | 1.17.4.2 | k141_31_4 or k141_39_77 or (k141_31_4 and k141_31_5) | -
Nucleoside-diphosphate kinase (ATP:dCDP) | ATP + DCDP <-> ADP + DCTP | cytosol | 2.7.4.6 | k141_44_24 or k141_49_13 | -
Nucleoside triphosphate pyrophosphorylase (dctp) | DCTP + H2O -> DCMP + H+ + Diphosphate | cytosol | 3.6.1.12, 3.6.1.65, 3.6.1.9 | k141_20_15 or k141_35_59 | -
Cytidylate kinase (dCMP) | ATP + DCMP <-> ADP + DCDP | cytosol | 2.7.4.13, 2.7.4.14, 2.7.4.25 | k141_25_18 | -
Ribonucleoside-triphosphate reductase (CTP) (flavodoxin) | CTP + Flavodoxin (reduced) - obsolete -> DCTP + Flavodoxin (oxidized) - obsolete + H2O | cytosol | - | k141_31_4 | -
Ribonucleoside-diphosphate reductase (CDP) | CDP + Reduced thioredoxin -> DCDP + H2O + Oxidized thioredoxin | cytosol | 1.17.4.1 | k141_39_77 | -
Deoxyadenosine deaminase | Deoxyadenosine + H2O + H+ -> Deoxyinosine + Ammonium | cytosol | 3.5.4.4 | k141_50_63 | -
Diguanylate cyclase | 2 GTP -> Cyclic diguanosine monophosphate + 2 Diphosphate | cytosol | - | k141_17_38 or k141_17_39 or k141_17_81 or k141_20_23 or k141_35_97 or k141_41_27 or k141_57_4 | -
GTP diphosphohydrolase | GTP + 2 H2O -> GMP + 2 H+ + 2 Phosphate | cytosol | 3.6.1.5 | k141_45_7 | -
Guanylate kinase (GMP:ATP) | ATP + GMP <-> ADP + GDP | cytosol | 2.7.4.8 | k141_61_119 | -
GTP amine hydrolysis (spontaneous) | GTP + H2O + H+ -> Ammonium + XTP | cytosol | - | none (spontaneous) | -
Nucleoside triphosphate pyrophosphorylase (xtp) | H2O + XTP -> H+ + Diphosphate + Xanthosine 5'-phosphate | cytosol | 3.6.1.-, 3.6.1.66 | k141_20_15 or k141_35_155 | -
Guanylate cyclase | GTP -> 3',5'-Cyclic GMP + Diphosphate | cytosol | 4.6.1.1, 4.6.1.2 | k141_17_81 or k141_45_23 | -
3',5'-cyclic-nucleotide phosphodiesterase | 3',5'-Cyclic GMP + H2O -> GMP + H+ | cytosol | 3.1.4.17, 3.1.4.35 | k141_35_97 | -
Guanine deaminase | Guanine + H2O + H+ -> Ammonium + Xanthine | cytosol | 3.5.4.3 | k141_39_33 or k141_50_63 | -
Guanine phosphoribosyltransferase | Guanine + 5-Phospho-alpha-D-ribose 1-diphosphate -> GMP + Diphosphate | cytosol | 2.4.2.22, 2.4.2.7, 2.4.2.8 | k141_50_98 or k141_61_164 | -
Linear diguanylate phosphodiesterase | 5-Phosphoguanylyl(3->5)guanosine + H2O -> 2 GMP + H+ | cytosol | - | k141_17_39 | -
Nucleoside-diphosphate kinase (ATP:GDP) | ATP + GDP <-> ADP + GTP | cytosol | 2.7.4.6 | k141_36_48 or k141_44_24 or k141_49_13 | -
Nucleoside-diphosphate kinase (ATP:UDP) | ATP + UDP <-> ADP + UTP | cytosol | 2.7.4.6 | k141_44_24 or k141_49_13 | -
Nucleoside triphosphate pyrophosphorylase (utp) | H2O + UTP -> H+ + Diphosphate + UMP | cytosol | 3.6.1.8, 3.6.1.9 | k141_20_15 or k141_55_5 | -
Ribonucleoside triphosphate reductase  UTP | Reduced thioredoxin + UTP -> DUTP + H2O + Oxidized thioredoxin | cytosol | 1.17.4.2 | k141_31_4 or k141_39_77 or (k141_31_4 and k141_31_5) | -
DUTP diphosphatase | DUTP + H2O -> DUMP + H+ + Diphosphate | cytosol | 3.6.1.-, 3.6.1.23, 3.6.1.9 | k141_20_15 or k141_61_158 | -
Thymidylate synthase | DUMP + 5,10-Methylenetetrahydrofolate -> 7,8-Dihydrofolate + DTMP | cytosol | 2.1.1.45 | k141_38_103 | -
DTMP kinase | ATP + DTMP <-> ADP + DTDP | cytosol | 2.7.4.12, 2.7.4.13, 2.7.4.9 | k141_35_2 | -
Nucleoside-diphosphate kinase (ATP:dTDP) | ATP + DTDP <-> ADP + DTTP | cytosol | 2.7.4.6 | k141_44_24 or k141_49_13 | -
Nucleoside triphosphate pyrophosphorylase (dttp) | DTTP + H2O -> DTMP + H+ + Diphosphate | cytosol | 3.6.1.19, 3.6.1.9 | k141_20_15 or k141_55_5 | -
Uridylate kinase (dUMP) | ATP + DUMP <-> ADP + DUDP | cytosol | 2.7.4.13, 2.7.4.4, 2.7.4.9 | k141_25_18 or k141_35_2 or k141_61_99 | -
Nucleoside-diphosphate kinase (ATP:dUDP) | ATP + DUDP <-> ADP + DUTP | cytosol | 2.7.4.6 | k141_44_24 or k141_49_13 | -
Ribonucleoside-triphosphate reductase (UTP) (flavodoxin) | Flavodoxin (reduced) - obsolete + UTP -> DUTP + Flavodoxin (oxidized) - obsolete + H2O | cytosol | - | k141_31_4 | -
Nicotinate-nucleotide adenylyltransferase | ATP + H+ + Nicotinate D-ribonucleotide <-> Deamino-NAD+ + Diphosphate | cytosol | 2.7.7.1, 2.7.7.18 | k141_61_76 | -
Nucleoside-triphosphatase (GTP) | GTP + H2O -> GDP + H+ + Phosphate | cytosol | 3.6.1.15, 3.6.1.5, 3.6.5.1, 3.6.5.2, 3.6.5.3, 3.6.5.4, 3.6.5.5, 3.6.5.6 | k141_15_2 or k141_17_42 or k141_19_45 or k141_27_12 or k141_36_46 or k141_61_153 or (k141_19_45 and k141_35_155 and k141_35_178) | -
Nucleoside triphosphate pyrophosphorylase (gtp) | GTP + H2O -> GMP + H+ + Diphosphate | cytosol | 3.6.1.-, 3.6.1.8, 3.6.1.9 | k141_20_15 or k141_35_59 | -
Nucleoside triphosphate pyrophosphorylase (atp) | ATP + H2O -> AMP + H+ + Diphosphate | cytosol | 3.6.1.8, 3.6.1.9 | k141_20_15 | -
Nucleoside triphosphate tripolyhydrolase | GTP + H2O -> Guanosine + Inorganic triphosphate | cytosol | - | k141_38_90 | -
Pyruvate kinase(2) | H+ + Phosphoenolpyruvate + UDP -> Pyruvate + UTP | cytosol | 2.7.1.40 | k141_36_48 | -
Pyruvate kinase(3) | GDP + H+ + Phosphoenolpyruvate -> GTP + Pyruvate | cytosol | 2.7.1.40 | k141_36_48 | -
Ribonucleoside-diphosphate reductase (ADP) | ADP + Reduced thioredoxin -> DADP + H2O + Oxidized thioredoxin | cytosol | 1.17.4.1 | k141_39_77 | -
Deoxyadenylate kinase | ATP + DAMP <-> ADP + DADP | cytosol | 2.7.4.11, 2.7.4.13, 2.7.4.3 | k141_49_13 | -
Nucleoside-diphosphate kinase (ATP:dADP) | ATP + DADP <-> ADP + DATP | cytosol | 2.7.4.6 | k141_44_24 or k141_49_13 | -
DATP amine hydrolysis (spontaneous) | DATP + H2O + H+ -> DITP(4-) + Ammonium | cytosol | - | none (spontaneous) | -
Nucleoside-triphosphatase (dITP) | DITP(4-) + H2O -> DIDP; 2'-deoxyinosine-5'-diphosphate(3-) + H+ + Phosphate | cytosol | - | k141_35_155 | -
Nucleoside triphosphate pyrophosphorylase (ditp) | DITP(4-) + H2O -> DIMP C10H12N4O7P + H+ + Diphosphate | cytosol | 3.6.1.-, 3.6.1.66 | k141_20_15 or k141_35_155 | -
5'-nucleotidase (dIMP) | DIMP C10H12N4O7P + H2O -> Deoxyinosine + Phosphate | cytosol | - | - | -
Nucleoside triphosphate pyrophosphorylase (datp) | DATP + H2O -> DAMP + H+ + Diphosphate | cytosol | 3.6.1.19, 3.6.1.9 | k141_20_15 | -
Ribonucleoside-diphosphate reductase (GDP) | GDP + Reduced thioredoxin -> DGDP + H2O + Oxidized thioredoxin | cytosol | 1.17.4.1 | k141_39_77 | -
Deoxyguanylate kinase (dGMP:ATP) | ATP + DGMP <-> ADP + DGDP | cytosol | 2.7.4.12, 2.7.4.13, 2.7.4.8 | k141_61_119 | -
Nucleoside-diphosphate kinase (ATP:dGDP) | ATP + DGDP <-> ADP + DGTP | cytosol | 2.7.4.6 | k141_44_24 or k141_49_13 | -
Nucleoside triphosphate pyrophosphorylase (dgtp) | DGTP + H2O -> DGMP + H+ + Diphosphate | cytosol | 3.6.1.-, 3.6.1.19, 3.6.1.9 | k141_20_15 or k141_35_59 | -
Nucleoside triphosphate tripolyhydrolase | DGTP + H2O -> Deoxyguanosine + Inorganic triphosphate | cytosol | 3.1.5.1 | k141_38_90 | -
Ribonucleoside-diphosphate reductase (UDP) | Reduced thioredoxin + UDP -> DUDP + H2O + Oxidized thioredoxin | cytosol | 1.17.4.1 | k141_20_15 or k141_39_77 | -
Ribonucleoside triphosphate reductase  ATP | ATP + Reduced thioredoxin -> DATP + H2O + Oxidized thioredoxin | cytosol | 1.17.4.2 | k141_31_4 or k141_39_77 or (k141_31_4 and k141_31_5) | -
Ribonucleoside-triphosphate reductase (ATP) (flavodoxin) | ATP + Flavodoxin (reduced) - obsolete -> DATP + Flavodoxin (oxidized) - obsolete + H2O | cytosol | - | k141_31_4 | -
Ribonucleoside triphosphate reductase  GTP | GTP + Reduced thioredoxin -> DGTP + H2O + Oxidized thioredoxin | cytosol | 1.17.4.2 | k141_31_4 or k141_39_77 or (k141_31_4 and k141_31_5) | -
Ribonucleoside-triphosphate reductase (GTP) (flavodoxin) | Flavodoxin (reduced) - obsolete + GTP -> DGTP + Flavodoxin (oxidized) - obsolete + H2O | cytosol | - | k141_31_4 | -
Thymidine kinase (ATP:thymidine) | ATP + Thymidine -> ADP + DTMP + H+ | cytosol | 2.7.1.145, 2.7.1.21 | k141_35_2 | -
Xanthosine hydrolase | H2O + Xanthosine -> D-Ribose + Xanthine | cytosol | 3.2.2.1 | k141_39_102 | -

Genes: k141_50_63, k141_49_28, k141_49_13, k141_61_119, k141_35_59, k141_57_47, k141_50_98, k141_61_164, k141_47_24, k141_35_161, k141_25_18, k141_17_38, k141_17_39, k141_17_81, k141_20_23, k141_35_97, k141_41_27, k141_57_4, k141_35_2, k141_39_57, k141_20_15, k141_61_158, k141_45_7, k141_45_23, k141_39_33, k141_19_7, k141_27_7, k141_27_8, k141_49_3, k141_39_102, k141_36_48, k141_44_24, k141_61_76, k141_36_46, k141_35_155, k141_15_2, k141_17_42, k141_19_45, k141_27_12, k141_61_153, k141_35_178, k141_35_154, k141_55_5, k141_38_90, k141_39_77, k141_31_4, k141_31_5, k141_38_103, k141_61_99, k141_50_16, k141_61_112, k141_44_15

Subsystem: Nucleotide Salvage Pathway